One subsystem of Lactobacillus rhamnosus R0011 (Tjmoutinho/Lactobacillus), a genome-scale metabolic model of Lacticaseibacillus rhamnosus R0011: 3 reactions and 1 gene.
The model file names no subsystems; reactions are grouped by the subsystem or pathway that their identifiers have in BiGG, VMH, KEGG or MetaCyc, so a group may be only a fragment of its pathway.

1. rxn07875, EC 1.2.1.-, 1.2.1.86
   H2O + NAD + Geranial <=> NADH + 2 H+ + Geranic acid  (cytosol)
   Genes: 880592_._5_._peg_._1485

2. rxn07876, EC 1.2.1.-
   H2O + NAD + (R)-(+)-Citronellal <=> NADH + 2 H+ + Citronellate  (cytosol)
   Genes: 880592_._5_._peg_._1485

3. rxn07885, EC 1.2.1.-
   H2O + NAD + (S)-(-)-Citronellal <=> NADH + 2 H+ + Citronellate  (cytosol)
   Genes: 880592_._5_._peg_._1485

Subsystem: Geraniol degradation